AGORA 1.03 Faecalibacterium prausnitzii A2-165: Ubiquinone and other terpenoid-quinone biosynthesis
Organism: Faecalibacterium prausnitzii A2-165
4 reactions.

- S-Adenosyl-L-homocysteine + H+ + Menaquinone 7 -> 2-Demethylmenaquinone 7 + S-Adenosyl-L-methionine in the cytosol. S-adenosylmethione:2-demthylmenaquinone methyltransferase (menaquinone 7), reversed, encoded by unknown gene.
- 2-Demethylmenaquinone 7 + CO2 + NADH + Diphosphate -> 1,4-Dihydroxy-2-naphthoate + all-trans-Heptaprenyl diphosphate + NAD+ in the cytosol. 1,4-dihydroxy-2-naphthoate polyprenyltransferase, encoded by unknown gene.
- 1,4-Dihydroxy-2-naphthoate + H+ + all-trans-Octaprenyl diphosphate -> 2-Demethylmenaquinol 8 + CO2 + Diphosphate in the cytosol. 1,4-dihydroxy-2-naphthoate octaprenyltransferase (EC 2.5.1.74), encoded by unknown gene.
- 2-Demethylmenaquinone 8 + S-Adenosyl-L-methionine <-> S-Adenosyl-L-homocysteine + H+ + Menaquinone 8 in the cytosol. S-adenosylmethione:2-demthylmenaquinone methyltransferase (menaquinone 8), encoded by unknown gene.